Methylglyoxal Metabolism in an organism or community that the file does not name
Subsystem of ModelinRefCondition_sqdg182_9_12_c (bgoli/cbmpy-dev), a genome-scale metabolic model of an organism or community that the file does not name. It holds 3 reactions.
The model file names no subsystems; reactions are grouped by the subsystem or pathway that their identifiers have in BiGG, VMH, KEGG or MetaCyc, so a group may be only a fragment of its pathway.

- Dihydroxyacetone phosphate -> Phosphate + Methylglyoxal in the cytosol. methylglyoxal synthase (EC 4.2.3.3), no gene assigned.
- Reduced glutathione + Methylglyoxal <-> (R)-S-Lactoylglutathione in the cytosol. lactoylglutathione lyase (EC 4.4.1.5), no gene assigned.
- H2O + (R)-S-Lactoylglutathione -> H+ + Reduced glutathione + D-Lactate in the cytosol. hydroxyacylglutathione hydrolase (EC 3.1.2.6), no gene assigned.